bin.3.permissive (franciscozorrilla/metaGEM): Anaplerotic Reactions
Organism: an organism or community that the file does not name
3 reactions and 2 genes.
The model file names no subsystems; reactions are grouped by the subsystem or pathway that their identifiers have in BiGG, VMH, KEGG or MetaCyc, so a group may be only a fragment of its pathway.

1. Malic enzyme (NAD) (ME1), EC 1.1.1.39
   L-Malate + Nicotinamide adenine dinucleotide → CO2 + Nicotinamide adenine dinucleotide - reduced + Pyruvate  (cytosol)
   Genes: NODE_50_length_14872_cov_4_979146

2. Malic enzyme (NADP) (ME2), EC 1.1.1.40
   L-Malate + Nicotinamide adenine dinucleotide phosphate → CO2 + Nicotinamide adenine dinucleotide phosphate - reduced + Pyruvate  (cytosol)
   Genes: NODE_50_length_14872_cov_4_979146

3. Phosphoenolpyruvate carboxykinase (PPCK), EC 4.1.1.49
   ATP + Oxaloacetate → ADP + CO2 + Phosphoenolpyruvate  (cytosol)
   Genes: NODE_39_length_19542_cov_5_600298